One subsystem of KBase model GCF_000144675.1, a genome-scale metabolic model of Corynebacterium pseudotuberculosis C231: 3 reactions and 5 genes.
The model file names no subsystems; reactions are grouped by the subsystem or pathway that their identifiers have in BiGG, VMH, KEGG or MetaCyc, so a group may be only a fragment of its pathway.

- H2O + Cys-Gly ⇌ Glycine + L-Cysteine in the cytosol. L-cysteinylglycine dipeptidase (EC 3.4.11.1, 3.4.11.2, 3.4.11.23), encoded by CPC231_RS16875 or CPC231_RS17535 or CPC231_RS16080 or CPC231_RS18390.
- L-Glutamate + Cys-Gly → H2O + GSH in the cytosol. glutathione gamma-glutamylaminopeptidase (EC 2.3.2.2, 3.4.19.13), no gene assigned.
- H2O2 + 2 GSH → 2 H2O + Oxidized glutathione in the cytosol. Glutathione:hydrogen-peroxide oxidoreductase (EC 1.11.1.9), encoded by CPC231_RS19005.

Genes: CPC231_RS16875, CPC231_RS17535, CPC231_RS16080, CPC231_RS18390, CPC231_RS19005

Subsystem: Glutathione metabolism